AGORA2 Streptococcus pneumoniae 7879 04: Folate metabolism
Organism: Streptococcus pneumoniae 7879 04
23 reactions and 17 genes.

reaction | equation | compartment | EC | gene rule | PMID
4-amino-4-deoxychorismate synthase | chorismate + L-glutamine => 4-amino-4-deoxychorismate + L-glutamate | cytosol | 2.6.1.85 | 760870.3.1722_21.peg or 760870.3.646_22.peg | -
4-aminobenzoate synthase | 4-amino-4-deoxychorismate => 4-Aminobenzoate + H+ + Pyruvate | cytosol | 4.1.3.38 | 760870.3.646_22.peg | -
dihydropteroate synthase | 2-Amino-4-hydroxy-6-hydroxymethyl-7,8-dihydropteridine + 4-Aminobenzoate => Dihydropteroate + H2O | cytosol | 2.5.1.15 | CN42_RS05065 | -
dihydrofolate synthase | ATP + Dihydropteroate + L-glutamate => ADP + 7,8-Dihydrofolate + H+ + phosphate | cytosol | 6.3.2.12 | 760870.3.201_11_19.peg or 760870.3.299_11_19.peg | -
dihydrofolate reductase | 7,8-Dihydrofolate + NADP+ <=> Folate + NADPH | cytosol | 1.5.1.3 | CN42_RS10495 | -
Dihydrofolate Reductase | 7,8-Dihydrofolate + H+ + NADPH <=> NADP+ + 5,6,7,8-Tetrahydrofolate | cytosol | 1.5.1.3 | 760870.3.1489_12.peg | -
TetrahydrofolateL-glutamate gamma-ligase (ADP-forming) | ATP + L-glutamate + 5,6,7,8-Tetrahydrofolate => ADP + H+ + phosphate + Tetrahydrofolyl-[Glu](2) | cytosol | 6.3.2.17 | 760870.3.201_11_19.peg or 760870.3.299_11_19.peg | -
Formate-Tetrahydrofolate Ligase | ATP + Formate + 5,6,7,8-Tetrahydrofolate => 10-Formyltetrahydrofolate + ADP + phosphate | cytosol | 6.3.2.17 | CN42_RS08045 | -
Folylpolyglutamate Synthetase (10Fthf) | 10-Formyltetrahydrofolate + ATP + 4 L-glutamate => 10-formyltetrahydrofolate-[Glu](5) + ADP + 3 H2O + H+ + phosphate | cytosol | 6.3.2.17 | (CN42_RS05070 or CN42_RS04625) and (CN42_RS04625 or CN42_RS05070) | -
Methenyltetrahydrofolate Cyclohydrolase | H2O + 5,10-Methenyltetrahydrofolate <=> 10-Formyltetrahydrofolate + H+ | cytosol | 3.5.4.9 | CN42_RS08045 or (CN42_RS09860 and CN42_RS09860) | -
dihydropteroate synthase | 2-Amino-4-hydroxy-6-hydroxymethyl-7,8-dihydropteridine diphosphate + 4-Aminobenzoate => Dihydropteroate + Diphosphate | cytosol | 2.5.1.15 | 760870.3.298.peg | -
Meso-diaminopimelate D-dehydrogenase | meso-2,6-Diaminoheptanedioate + H2O + NADP+ <=> H+ + L-2-Amino-6-oxopimelate + NADPH + Ammonium | cytosol | 1.4.1.16 | 760870.3.1919.peg | -
Dihydroneopterin triphosphate pyrophosphatase | 7,8-dihydroneopterin 3-triphosphate(4-) + H2O => Dihydroneopterin monophosphate + H+ + Diphosphate | cytosol | 3.6.1.- | - | -
Dihydroneopterin monophosphate dephosphorylase | Dihydroneopterin monophosphate + H2O => Dihydroneopterin + phosphate | cytosol | 3.6.1.- | - | -
dihydroneopterin aldolase | Dihydroneopterin => 2-Amino-4-hydroxy-6-hydroxymethyl-7,8-dihydropteridine + glycolaldehyde | cytosol | 4.1.2.25 | 760870.3.301_7.peg | -
2-amino-4-hydroxy-6-hydroxymethyldihydropteridine diphosphokinase | 2-Amino-4-hydroxy-6-hydroxymethyl-7,8-dihydropteridine + ATP => 2-Amino-4-hydroxy-6-hydroxymethyl-7,8-dihydropteridine diphosphate + AMP + H+ | cytosol | 2.7.6.3 | 760870.3.301_7.peg | -
5-Formethyltetrahydrofolate Cyclo-Ligase | 5-formyltetrahydrofolate(2-) + ATP => ADP + 5,10-Methenyltetrahydrofolate + phosphate | cytosol | 6.3.3.2 | CN42_RS13245 | -
Methylenetetrahydrofolate Dehydrogenase (NADP) | 5,10-Methylenetetrahydrofolate + NADP+ <=> 5,10-Methenyltetrahydrofolate + NADPH | cytosol | 1.5.1.5 | CN42_RS09860 and CN42_RS09860 | -
methylenetetrahydrofolate reductase NADPH2 | 5-Methyltetrahydrofolate + NADP+ <=> 2 H+ + 5,10-Methylenetetrahydrofolate + NADPH | cytosol | 1.5.1.20 | CN42_RS06290 | -
GTP 7, 8-8, 9-Dihydrolase | GTP + H2O => Formamidopyrimidine nucleoside triphosphate | cytosol | 3.5.4.16 | CN42_RS05075 | -
Formamidopyrimidine Nucleoside Triphosphate 7, 8-8, 9-Dihydrolase | Formamidopyrimidine nucleoside triphosphate + H2O => 2,5-Diaminopyrimidine nucleoside triphosphate + Formate + H+ | cytosol | 3.5.4.16 | CN42_RS05075 | -
GTP 7, 8-8, 9-Dihydrolase | 2,5-Diaminopyrimidine nucleoside triphosphate => 2,5-Diamino-6-(5-triphosphoryl-3,4-trihydroxy-2-oxopentyl)- amino-4-oxopyrimidine | cytosol | 3.5.4.16 | CN42_RS05075 | -
2-Amino-4-Hydroxy-6- (Erythro-1, 2, 3-Trihydroxypropyl) Dihydropteridine Triphosphate 7, 8-8, 9-Dihydrolase | 7,8-dihydroneopterin 3-triphosphate(4-) + H2O => 2,5-Diamino-6-(5-triphosphoryl-3,4-trihydroxy-2-oxopentyl)- amino-4-oxopyrimidine | cytosol | 3.5.4.16 | CN42_RS05075 | -